Peptidoglycan Metabolism in Lactobacillus kalixensis DSM 16043
Subsystem of Lactobacillus kalixensis DSM 16043 (Bhagyasri20/ScRNA_seq), a genome-scale metabolic model of Lactobacillus kalixensis DSM 16043. It holds 4 reactions and 3 genes.
The model file names no subsystems; reactions are grouped by the subsystem or pathway that their identifiers have in BiGG, VMH, KEGG or MetaCyc, so a group may be only a fragment of its pathway.

1. Glutamine synthetase (uaaAgld), EC 6.3.1.2
   ATP-energy + Ammonium + Undecaprenyl-diphospho-N-acetylmuramoyl-(N-acetylglucosamine)-L-alanyl-D-glutamyl-L-lysyl-D-alanyl-D-alanine => ADP + H+ + phosphate + Undecaprenyl-diphospho-N-acetylmuramoyl-(N-acetylglucosamine)-L-alanyl-D-glutaminyl-L-lysyl-D-alanyl-D-alanine  (cytosol)
   Genes: FC46_RS07640

2. Phospho-N-acetylmuramoyl-pentapeptide-transferase (gamma-glutamate), EC 2.7.8.13
   Undecaprenyl phosphate + UDP-N-acetylmuramoyl-L-alanyl-gamma-D-glutamyl-L-lysyl-D-alanyl-D-alanine => Undecaprenyl-diphospho-N-acetylmuramoyl-L-alanyl-gamma-D-glutamyl-L-lysyl-D-alanyl-D-alanine + UMP  (cytosol)
   Genes: FC46_RS01005

3. UDP-N-acetylglucosamine-N-acetylmuramyl-(pentapeptide)pyrophosphoryl-undecaprenol N-acetylglucosamine transferase, EC 2.4.1.227
   UDP-N-acetyl-alpha-D-glucosamine(2-) + Undecaprenyl-diphospho-N-acetylmuramoyl-L-alanyl-gamma-D-glutamyl-L-lysyl-D-alanyl-D-alanine => H+ + Undecaprenyl-diphospho-N-acetylmuramoyl-(N-acetylglucosamine)-L-alanyl-gamma-D-glutamyl-L-lysyl-D-alanyl-D-alanine + UDP  (cytosol)
   Genes: FC46_RS00995

4. Glutamine synthetase (uaaGgla), EC 6.3.1.2, 6.3.5.-
   ATP-energy + Ammonium + Undecaprenyl-diphospho-N-acetylmuramoyl-(N-acetylglucosamine)-L-alanyl-gamma-D-glutamyl-L-lysyl-D-alanyl-D-alanine => ADP + H+ + phosphate + Undecaprenyl-diphospho-N-acetylmuramoyl-(N-acetylglucosamine)-L-alanyl-D-isoglutaminyl-L-lysyl-D-alanyl-D-alanine  (cytosol)
   Genes: FC46_RS07640